Path2Models BMID000000140350: Peptidoglycan biosynthesis
Organism: Clavibacter michiganensis subsp. michiganensis (strain NCPPB 382)
15 reactions and 13 genes.
The model assigns no subsystems; reactions are grouped by the KEGG pathway of their KEGG reaction, so a group may be only a fragment of its pathway. Arrows are two-way because the pipeline did not curate directions.

1. UDP-N-acetylmuramoyl-L-alanyl-D-glutamyl-meso-2,6-diaminoheptanedioate:D-alanyl-D-alanine ligase(ADP-forming), EC 6.3.2.10, 6.3.2.15
   H(+) + UDP-N-acetylmuramoyl-L-alanyl-D-glutamyl-6-carboxy-L-lysyl-D-alanyl-D-alanine + ADP + phosphate <=> UDP-N-acetylmuramoyl-L-alanyl-D-gamma-glutamyl-meso-2,6-diaminoheptanedioate(4-) + ATP + D-alanyl-D-alanine  (intracellular)
   Genes: CMM_1863

2. D-alanine:D-alanine ligase (ADP-forming), EC 6.3.2.4
   H(+) + D-alanyl-D-alanine + ADP + phosphate <=> 2 D-alanine zwitterion + ATP  (intracellular)
   Genes: CMM_0263 or CMM_1346 or CMM_2970

3. UDP-N-acetylmuramoyl-L-alanyl-D-glutamyl-L-lysine:alanyl-D-alanine ligase (ADP-forming), EC 6.3.2.10
   H(+) + ADP + UDP-N-acetyl-alpha-D-muramoyl-L-alanyl-gamma-D-glutamyl-L-lysyl-D-alanyl-D-alanine + phosphate <=> ATP + D-alanyl-D-alanine + UDP-N-acetylmuramoyl-L-alanyl-D-gamma-glutamyl-L-lysine(3-)  (intracellular)
   Genes: CMM_1863

4. UDP-N-acetylmuramoyl-L-alanyl-D-glutamate:(L)-meso-2,6-diaminoheptanedioate gamma-ligase (ADP-forming), EC 6.3.2.13
   H(+) + UDP-N-acetylmuramoyl-L-alanyl-D-gamma-glutamyl-meso-2,6-diaminoheptanedioate(4-) + ADP + phosphate <=> ATP + meso-2,6-diaminopimelic acid dizwitterion + UDP-N-acetylmuramoyl-L-alanyl-D-glutamate(4-)  (intracellular)
   Genes: CMM_1864

5. UDP-N-acetylmuramoyl-L-alanine:D-glutamate ligase(ADP-forming), EC 6.3.2.9
   H(+) + ADP + phosphate + UDP-N-acetylmuramoyl-L-alanyl-D-glutamate(4-) <=> UDP-N-acetylmuramoyl-L-alaninate(3-) + ATP + D-glutamate  (intracellular)
   Genes: CMM_1861

6. UDP-N-acetylmuramate:L-alanine ligase (ADP-forming), EC 6.3.2.8
   H(+) + UDP-N-acetylmuramoyl-L-alaninate(3-) + ADP + phosphate <=> ATP + L-alanine zwitterion + UDP-N-acetyl-alpha-D-muramate  (intracellular)
   Genes: CMM_1858

7. UDP-N-acetylmuramate:NADP+ oxidoreductase, EC 1.1.1.158
   H(+) + NADH(2-) + UDP-N-acetyl-3-O-(1-carboxylatovinyl)-alpha-D-glucosamine <=> UDP-N-acetyl-alpha-D-muramate + NAD(+)  (intracellular)
   Genes: CMM_2791

8. UDP-N-acetylmuramate:NADP+ oxidoreductase, EC 1.1.1.158
   H(+) + UDP-N-acetyl-3-O-(1-carboxylatovinyl)-alpha-D-glucosamine + NADPH <=> NADP(+) + UDP-N-acetyl-alpha-D-muramate  (intracellular)
   Genes: CMM_2791

9. undecaprenyl-diphosphate phosphohydrolase, EC 3.6.1.27
   H2O + Undecaprenyl diphosphate <=> H(+) + ditrans,octacis-undecaprenyl phosphate + phosphate  (intracellular)
   Genes: CMM_1695

10. UDPMurAc(oyl-L-Ala-D-gamma-Glu-L-Lys-D-Ala-D-Ala):undecaprenyl-phosphate phospho-N-acetylmuramoyl-pentapeptide-transferase, EC 2.7.8.13
   undecaprenyldiphosphonato-N-acetylmuramoyl-L-alanyl-D-gamma-glutamyl-L-lysyl-D-alanyl-D-alanine + UMP(2-) <=> UDP-N-acetyl-alpha-D-muramoyl-L-alanyl-gamma-D-glutamyl-L-lysyl-D-alanyl-D-alanine + ditrans,octacis-undecaprenyl phosphate  (intracellular)
   Genes: CMM_1862

11. UDP-N-acetylmuramoyl-L-alanyl-gamma-D-glutamyl-meso-2,6-diaminopimeloyl-D-alanyl-D-alanine:undecaprenyl-phosphate phospho-N-acetylmuramoyl-pentapeptide-transferase, EC 2.7.8.13
   UDP-N-acetylmuramoyl-L-alanyl-D-glutamyl-6-carboxy-L-lysyl-D-alanyl-D-alanine + ditrans,octacis-undecaprenyl phosphate <=> N-acetylmuramoyl-L-alanyl-D-glutamyl-meso-2,6-diaminopimelyl-D-alanyl-D-alanine-diphosphoundecaprenol + UMP(2-)  (intracellular)
   Genes: CMM_1862

12. UDP-N-acetyl-D-glucosamine:undecaprenyl-diphospho-N-acetylmuramoyl-L-alanyl-gamma-D-glutamyl-meso-2,6-diaminopimeloyl-D-alanyl-D-alanine 4-beta-N-acetylglucosaminlytransferase, EC 2.4.1.227
   H(+) + N-acetylmuramoyl-L-alanyl-D-glutamyl-meso-2,6-diaminopimelyl-D-alanyl-D-alanine-diphosphoundecaprenyl-N-acetylglucosamine + UDP <=> N-acetylmuramoyl-L-alanyl-D-glutamyl-meso-2,6-diaminopimelyl-D-alanyl-D-alanine-diphosphoundecaprenol + UDP-N-acetyl-alpha-D-glucosamine(2-)  (intracellular)
   Genes: CMM_1859

13. Phosphoenolpyruvate:UDP-N-acetyl-D-glucosamine 1-carboxyvinyl-transferase, EC 2.5.1.7
   UDP-N-acetyl-alpha-D-glucosamine(2-) + phosphoenolpyruvate <=> UDP-N-acetyl-3-O-(1-carboxylatovinyl)-alpha-D-glucosamine + phosphate  (intracellular)
   Genes: CMM_1343

14. UDP-N-acetyl-D-glucosamine:N-acetyl-alpha-D-muramyl(oyl-L-Ala-gamma-D-Glu-L-Lys-D-Ala-D-Ala)-diphosphoundecaprenol 4-beta-N-acetylglucosaminlytransferase, EC 2.4.1.227
   H(+) + undecaprenyldiphosphonato-N-acetyl-(N-acetylglucosaminyl)muramoyl-L-alanyl-gamma-D-glutamyl-L-lysyl-D-alanyl-D-alanine + UDP <=> undecaprenyldiphosphonato-N-acetylmuramoyl-L-alanyl-D-gamma-glutamyl-L-lysyl-D-alanyl-D-alanine + UDP-N-acetyl-alpha-D-glucosamine(2-)  (intracellular)
   Genes: CMM_1859

15. [poly-N-acetyl-D-glucosaminyl-(1->4)-(N-acetyl-D-muramoylpentapeptide)]-diphosphoundecaprenol:[N-acetyl-D-glucosaminyl-(1->4)-N-acetyl-D-muramoylpentapeptide]-diphosphoundecaprenol polysaccharidetransferase, EC 2.4.1.129
   [GlcNAc-(1->4)-Mur2Ac(oyl-L-Ala-g-D-Glu-A2pm-D-Ala-D-Ala)]n-diphosphoundecaprenol + Undecaprenyl diphosphate <=> [GlcNAc-(1->4)-Mur2Ac(oyl-L-Ala-g-D-Glu-A2pm-D-Ala-D-Ala)]n-diphosphoundecaprenol + N-acetylmuramoyl-L-alanyl-D-glutamyl-meso-2,6-diaminopimelyl-D-alanyl-D-alanine-diphosphoundecaprenyl-N-acetylglucosamine  (intracellular)
   Genes: CMM_0017